Sulfur cycle - Neisseria leonii
KEGG pathway nln01320
Organism: Neisseria leonii (Prokaryotes > Bacteria > Betaproteobacteria > Neisseria)
Derived from the reference map by orthology, which does not show that the pathway is active here.
Only part of this genome's gene assignments is listed here.
Class: Pathway map

[Reactions]
* Sulfate => Adenylyl sulfate. ATP + Sulfate <=> Diphosphate + Adenylyl sulfate (R00529, EC 2.7.7.4). Catalysed by sulfate adenylyltransferase subunit 2: cysD (ORY85_02670).
* Sulfite => Hydrogen sulfide. Hydrogen sulfide + 3 NADP+ + 3 H2O <=> Sulfite + 3 NADPH + 3 H+ (R00858, EC 1.8.1.2). Catalysed by sulfite reductase (NADPH) hemoprotein beta-component: cysI (ORY85_03990).
* Hydrogen sulfide => L-Cysteine. O-Acetyl-L-serine + Hydrogen sulfide <=> L-Cysteine + Acetate (R00897, EC 2.5.1.47). Catalysed by cysteine synthase: cysK (ORY85_04035).

[Modules complete in this genome]
* Cysteine biosynthesis, serine => cysteine (M00021)
